KBase model GCF_000734895.2: Streptomycin biosynthesis
Organism: Calothrix sp. 336/3
6 reactions and 9 genes.
The model file names no subsystems; reactions are grouped by the subsystem or pathway that their identifiers have in BiGG, VMH, KEGG or MetaCyc, so a group may be only a fragment of its pathway.

reaction | equation | compartment | EC | gene rule | PMID
rxn01675_c0: dTTP:alpha-D-glucose-1-phosphate thymidylyltransferase | Glucose-1-phosphate + TTP ⇌ PPi + dTDPglucose | cytosol | 2.7.7.24 | IJ00_RS14220 | -
rxn01997_c0: dTDPglucose 4,6-hydro-lyase | dTDPglucose → H2O + dTDP-4-oxo-6-deoxy-D-glucose | cytosol | 4.2.1.46 | IJ00_RS04565 | -
rxn02000_c0: dTDP-4-dehydro-6-deoxy-D-glucose 3,5-epimerase | dTDP-4-oxo-6-deoxy-D-glucose ⇌ dTDP-4-oxo-L-rhamnose | cytosol | 5.1.3.13 | IJ00_RS20135 and IJ00_RS14210 | -
rxn02003_c0: dTDP-6-deoxy-L-mannose:NADP+ 4-oxidoreductase | NADP + dTDP-rhamnose ⇌ NADPH + H+ + dTDP-4-oxo-L-rhamnose | cytosol | 1.1.1.133 | IJ00_RS06780 and IJ00_RS14215 | -
rxn00883_c0: 1D-myo-Inositol 3-phosphate phosphohydrolase | H2O + Inositol 3-phosphate → Phosphate + L-Inositol | cytosol | 3.1.3.25 | IJ00_RS01290 | -
rxn00216_c0: ATP:D-glucose 6-phosphotransferase | ATP + D-Glucose ⇌ ADP + H+ + D-glucose-6-phosphate | cytosol | 2.7.1.1, 2.7.1.2 | IJ00_RS14905 and IJ00_RS06740 | -